Transport in Subdoligranulum variabile DSM 15176
Subsystem of Subdoligranulum_variabile_DSM_15176_fna_assembly_RAST_fbamodel_SEED_model (hzauzqy/Exogenous-Nutrients), a genome-scale metabolic model of Subdoligranulum variabile DSM 15176. It holds 110 reactions and 104 genes.
The model file names no subsystems; reactions are grouped by the subsystem or pathway that their identifiers have in BiGG, VMH, KEGG or MetaCyc, so a group may be only a fragment of its pathway.

1. Transport of dicarboxylates extracellular (rxn05561_c0), EC 2.A.56.-.-
   H+ [extracellular_0] + Fumarate [extracellular_0] <=> H+ [cytosol_0] + Fumarate [cytosol_0]
   Genes: COBRAProtein2 or COBRAProtein1

2. Ammonia transport via diffusion (rxn05466_c0)
   NH3 [extracellular_0] <=> NH3 [cytosol_0]
   Genes: COBRAProtein20

3. phosphate transporting ATPase (rxn05145_c0), EC 3.6.3.27, 3.A.1.7.-, 7.3.2.1
   ATP [cytosol_0] + H2O [cytosol_0] + Phosphate [extracellular_0] => H+ [cytosol_0] + ADP [cytosol_0] + 2 Phosphate [cytosol_0]
   Genes: COBRAProtein27 or COBRAProtein30 or COBRAProtein26 or COBRAProtein25 or COBRAProtein24 or COBRAProtein31 or COBRAProtein29 or COBRAProtein28

4. D glucose transport via PEP Pyr PTS (rxn05226_c0)
   Phosphoenolpyruvate [cytosol_0] + D-Glucose [extracellular_0] => Pyruvate [cytosol_0] + D-glucose-6-phosphate [cytosol_0]
   Genes: COBRAProtein87 or COBRAProtein89 or COBRAProtein88 or COBRAProtein90 or COBRAProtein90 or COBRAProtein86

5. salicin transport via PEP:Pyr PTS (rxn05647_c0)
   Phosphoenolpyruvate [cytosol_0] + Salicin [extracellular_0] <=> Pyruvate [cytosol_0] + Salicin-6P [cytosol_0]
   Genes: COBRAProtein209 and COBRAProtein87

6. D-glucosamine transport via PEP:Pyr PTS (rxn05569_c0)
   Phosphoenolpyruvate [cytosol_0] + GLUM [extracellular_0] <=> Pyruvate [cytosol_0] + D-Glucosamine phosphate [cytosol_0]
   Genes: COBRAProtein87

7. D-fructose transport via PEP:Pyr PTS (rxn05560_c0)
   Phosphoenolpyruvate [cytosol_0] + D-Fructose [extracellular_0] <=> Pyruvate [cytosol_0] + D-fructose-1-phosphate [cytosol_0]
   Genes: COBRAProtein87 or COBRAProtein253 or COBRAProtein253 or COBRAProtein253

8. mannitol transport via PEP:Pyr PTS (rxn05617_c0)
   Phosphoenolpyruvate [cytosol_0] + D-Mannitol [extracellular_0] <=> Pyruvate [cytosol_0] + D-mannitol-1-phosphate [cytosol_0]
   Genes: COBRAProtein87

9. maltose transport via PEP:Pyr PTS (rxn05607_c0)
   Phosphoenolpyruvate [cytosol_0] + Maltose [extracellular_0] <=> Pyruvate [cytosol_0] + maltose-6-phosphate [cytosol_0]
   Genes: COBRAProtein90 or COBRAProtein87 or COBRAProtein90

10. sucrose transport via PEP:Pyr PTS (rxn05655_c0)
   Phosphoenolpyruvate [cytosol_0] + Sucrose [extracellular_0] <=> Pyruvate [cytosol_0] + 6-Phosphosucrose [cytosol_0]
   Genes: COBRAProtein335 or COBRAProtein334 or COBRAProtein334 or COBRAProtein335 or (COBRAProtein87 and COBRAProtein336 and COBRAProtein336) or COBRAProtein336 or COBRAProtein335

11. Galactitol transport via PEP:Pyr PTS (rxn05567_c0)
   Phosphoenolpyruvate [cytosol_0] + Dulcose [extracellular_0] <=> Pyruvate [cytosol_0] + Galactitol 1-phosphate [cytosol_0]
   Genes: COBRAProtein87

12. N-Acetyl-D-glucosamine transport via PEP:Pyr PTS (rxn05485_c0)
   Phosphoenolpyruvate [cytosol_0] + N-Acetyl-D-glucosamine [extracellular_0] <=> Pyruvate [cytosol_0] + N-Acetyl-D-glucosamine 6-phosphate [cytosol_0]
   Genes: COBRAProtein87

13. arbutin transport via PEP:Pyr PTS (rxn05501_c0)
   Phosphoenolpyruvate [cytosol_0] + Ursin [extracellular_0] <=> Pyruvate [cytosol_0] + Arbutin-6P [cytosol_0]
   Genes: COBRAProtein209 and COBRAProtein87

14. D-sorbitol transport via PEP:Pyr PTS (periplasm) (rxn09242_c0)
   Phosphoenolpyruvate [cytosol_0] + Sorbitol [extracellular_0] <=> Pyruvate [cytosol_0] + Sorbitol 6-phosphate [cytosol_0]
   Genes: COBRAProtein87

15. D-mannose transport via PEP:Pyr PTS (rxn05610_c0)
   Phosphoenolpyruvate [cytosol_0] + D-Mannose [extracellular_0] <=> Pyruvate [cytosol_0] + D-mannose-6-phosphate [cytosol_0]
   Genes: COBRAProtein87

16. trehalose transport via PEP:Pyr PTS (rxn02005_c0)
   Phosphoenolpyruvate [cytosol_0] + TRHL [extracellular_0] <=> Pyruvate [cytosol_0] + Trehalose 6-phosphate [cytosol_0]
   Genes: COBRAProtein87

17. phosphate transport inout via three Na plus symporter (rxn05313_c0), EC 2.A.58.-.-
   3 Na+ [extracellular_0] + Phosphate [extracellular_0] => Phosphate [cytosol_0] + 3 Na+ [cytosol_0]
   Genes: COBRAProtein93

18. O2 transport via diffusion (rxn05468_c0)
   O2 [extracellular_0] => O2 [cytosol_0]
   Genes: unknown gene

19. CO2 transporter via diffusion (rxn05467_c0)
   CO2 [extracellular_0] <=> CO2 [cytosol_0]
   Genes: unknown gene

20. Methane Transport (rxn10471_c0)
   Methane [extracellular_0] <=> Methane [cytosol_0]
   Genes: unknown gene

21. Proton sodium antiport (rxn05209_c0)
   2 H+ [cytosol_0] + Na+ [extracellular_0] <=> 2 H+ [extracellular_0] + Na+ [cytosol_0]
   Genes: COBRAProtein119 or COBRAProtein116 or COBRAProtein115 or COBRAProtein118 or COBRAProtein113 or COBRAProtein117 or COBRAProtein114 or COBRAProtein117 or COBRAProtein114

22. hydrogen transport via diffusion (extracellular to periplasm) (rxn08691_c0)
   H2 [cytosol_0] <=> H2 [extracellular_0]
   Genes: unknown gene

23. H2Ot5 (rxn05319_c0)
   H2O [extracellular_0] <=> H2O [cytosol_0]
   Genes: unknown gene

24. D galactose transport via ABC system (rxn05162_c0)
   ATP [cytosol_0] + H2O [cytosol_0] + Galactose [extracellular_0] => H+ [cytosol_0] + ADP [cytosol_0] + Phosphate [cytosol_0] + Galactose [cytosol_0]
   Genes: COBRAProtein167 or COBRAProtein166 or COBRAProtein168

25. Transport of succinate extracellular (rxn05654_c0), EC 2.A.56.-.-
   H+ [extracellular_0] + Succinate [extracellular_0] <=> H+ [cytosol_0] + Succinate [cytosol_0]
   Genes: COBRAProtein2 or COBRAProtein1

26. L-methionine R-oxide transport via ABC system (rxn05614_c0)
   ATP [cytosol_0] + H2O [cytosol_0] + L-methionine R-oxide [extracellular_0] => H+ [cytosol_0] + ADP [cytosol_0] + Phosphate [cytosol_0] + L-methionine R-oxide [cytosol_0]
   Genes: COBRAProtein175 and COBRAProtein176

27. Lead (Pb+2) ABC transporter (rxn10344_c0)
   ATP [cytosol_0] + H2O [cytosol_0] + Pb [cytosol_0] => H+ [cytosol_0] + ADP [cytosol_0] + Phosphate [cytosol_0] + Pb [extracellular_0]
   Genes: COBRAProtein82 or COBRAProtein78 or COBRAProtein77 or COBRAProtein79 or COBRAProtein80 or COBRAProtein81

28. Cadmium translocating P type ATPase (rxn05516_c0), EC 3.6.3.3, 3.6.3.46, 3.A.3.-.-
   ATP [cytosol_0] + H2O [cytosol_0] + Cd2+ [cytosol_0] => H+ [cytosol_0] + ADP [cytosol_0] + Phosphate [cytosol_0] + Cd2+ [extracellular_0]
   Genes: COBRAProtein81 or COBRAProtein79 or COBRAProtein80 or COBRAProtein77 or COBRAProtein78 or COBRAProtein82

29. Cob(1)alamin transport via ABC system (periplasm) (rxn08192_c0), EC 3.6.3.33
   ATP [cytosol_0] + H2O [cytosol_0] + Cbl [extracellular_0] => H+ [cytosol_0] + ADP [cytosol_0] + Phosphate [cytosol_0] + Cbl [cytosol_0]
   Genes: COBRAProtein230 or COBRAProtein231 or COBRAProtein232

30. ATP phosphohydrolase glycerol 3 phosphate importing (rxn05158_c0), EC 3.6.3.20, 7.6.2.j
   ATP [cytosol_0] + H2O [cytosol_0] + Glycerol-3-phosphate [extracellular_0] => H+ [cytosol_0] + ADP [cytosol_0] + Phosphate [cytosol_0] + Glycerol-3-phosphate [cytosol_0]
   Genes: COBRAProtein255 or COBRAProtein256 or COBRAProtein258 or COBRAProtein254 or COBRAProtein259 or COBRAProtein257

31. nonpolar amino acid transporting ATPase (rxn05161_c0), EC 3.6.3.22
   ATP [cytosol_0] + H2O [cytosol_0] + L-Leucine [extracellular_0] => H+ [cytosol_0] + ADP [cytosol_0] + Phosphate [cytosol_0] + L-Leucine [cytosol_0]
   Genes: COBRAProtein281 or COBRAProtein282 or COBRAProtein278 or COBRAProtein280 or COBRAProtein279

32. Branched chain amino acid:H+ symporter (Leucine) (rxn05243_c0)
   H+ [extracellular_0] + L-Leucine [extracellular_0] <=> H+ [cytosol_0] + L-Leucine [cytosol_0]
   Genes: unknown gene

33. chromate transport out via proton antiport (rxn05526_c0), EC 2.A.51.-.-
   H+ [extracellular_0] + chromate [cytosol_0] <=> H+ [cytosol_0] + chromate [extracellular_0]
   Genes: COBRAProtein288 or COBRAProtein287

34. potassium irreversible transport via proton symporter (rxn05595_c0), EC 2.A.37.-.-
   H+ [extracellular_0] + K+ [extracellular_0] <=> H+ [cytosol_0] + K+ [cytosol_0]
   Genes: COBRAProtein295 or COBRAProtein296

35. NMN permease (periplasm) (rxn08995_c0)
   Nicotinamide ribonucleotide [extracellular_0] <=> Nicotinamide ribonucleotide [cytosol_0]
   Genes: COBRAProtein297

36. nonpolar amino acid transporting ATPase (rxn05219_c0), EC 3.6.3.22
   ATP [cytosol_0] + H2O [cytosol_0] + L-Methionine [extracellular_0] => H+ [cytosol_0] + ADP [cytosol_0] + Phosphate [cytosol_0] + L-Methionine [cytosol_0]
   Genes: (COBRAProtein176 and COBRAProtein175) or COBRAProtein309

37. L-methionine reversible transport via proton symport (rxn09672_c0)
   H+ [extracellular_0] + L-Methionine [extracellular_0] <=> H+ [cytosol_0] + L-Methionine [cytosol_0]
   Genes: unknown gene

38. zinc transport via ABC system (rxn05150_c0), EC 3.A.1.15.-, 7.2.2.s
   ATP [cytosol_0] + H2O [cytosol_0] + Zn2+ [extracellular_0] => H+ [cytosol_0] + ADP [cytosol_0] + Phosphate [cytosol_0] + Zn2+ [cytosol_0]
   Genes: COBRAProtein318 or COBRAProtein319 or COBRAProtein320

39. melibiose transport in via symport (rxn05612_c0)
   H+ [extracellular_0] + Melibiose [extracellular_0] <=> H+ [cytosol_0] + Melibiose [cytosol_0]
   Genes: COBRAProtein340 or COBRAProtein339

40. D methionine transport via ABC system (rxn05183_c0), EC 7.4.2.j
   ATP [cytosol_0] + H2O [cytosol_0] + D-Methionine [extracellular_0] => H+ [cytosol_0] + ADP [cytosol_0] + Phosphate [cytosol_0] + D-Methionine [cytosol_0]
   Genes: COBRAProtein176 and COBRAProtein175

41. L-alanine transport in via proton symport (rxn05496_c0)
   H+ [extracellular_0] + L-Alanine [extracellular_0] <=> H+ [cytosol_0] + L-Alanine [cytosol_0]
   Genes: COBRAProtein378

42. Gly-Cys ABC transporters (rxn12848_c0), EC 3.A.1.5.-
   ATP [cytosol_0] + H2O [cytosol_0] + Gly-Cys [extracellular_0] => H+ [cytosol_0] + ADP [cytosol_0] + Phosphate [cytosol_0] + Gly-Cys [cytosol_0]
   Genes: COBRAProtein382 or COBRAProtein380 or COBRAProtein381

43. putrescine transport via ABC system (rxn05163_c0), EC 3.6.3.31
   ATP [cytosol_0] + H2O [cytosol_0] + Putrescine [extracellular_0] => H+ [cytosol_0] + ADP [cytosol_0] + Phosphate [cytosol_0] + Putrescine [cytosol_0]
   Genes: COBRAProtein352 or COBRAProtein354 or COBRAProtein353 or COBRAProtein355

44. Transport of putrescine extracellular (rxn05687_c0)
   H+ [extracellular_0] + Putrescine [extracellular_0] <=> H+ [cytosol_0] + Putrescine [cytosol_0]
   Genes: unknown gene

45. Xanthine ion-coupled transport (rxn05202_c0), EC 2.A.40.-.-
   H+ [extracellular_0] + XAN [extracellular_0] <=> H+ [cytosol_0] + XAN [cytosol_0]
   Genes: COBRAProtein464

46. riboflavin transport in via proton symport (rxn05645_c0)
   H+ [extracellular_0] + Riboflavin [extracellular_0] <=> H+ [cytosol_0] + Riboflavin [cytosol_0]
   Genes: COBRAProtein472

47. L arabinose transport via ABC system (rxn05173_c0)
   ATP [cytosol_0] + H2O [cytosol_0] + L-Arabinose [extracellular_0] => H+ [cytosol_0] + ADP [cytosol_0] + Phosphate [cytosol_0] + L-Arabinose [cytosol_0]
   Genes: COBRAProtein479 or COBRAProtein481 or COBRAProtein482 or COBRAProtein480

48. ATP phosphohydrolase disaccharide importing (rxn05608_c0), EC 3.6.3.18
   ATP [cytosol_0] + H2O [cytosol_0] + Amylotriose [extracellular_0] => H+ [cytosol_0] + ADP [cytosol_0] + Phosphate [cytosol_0] + Amylotriose [cytosol_0]
   Genes: COBRAProtein484

49. D alanine transport via proton symport (rxn05494_c0), EC 2.A.3.1.-
   H+ [extracellular_0] + D-Alanine [extracellular_0] <=> H+ [cytosol_0] + D-Alanine [cytosol_0]
   Genes: COBRAProtein378

50. iron (II) transport via diffusion (extracellular to periplasm) (rxn08475_c0)
   Fe2+ [cytosol_0] <=> Fe2+ [extracellular_0]
   Genes: COBRAProtein515 or COBRAProtein514

51. Maltose-ABC transport (rxn05170_c0), EC 3.6.3.18, 3.6.3.19, 3.A.1.1.-
   ATP [cytosol_0] + H2O [cytosol_0] + Maltose [extracellular_0] => H+ [cytosol_0] + ADP [cytosol_0] + Maltose [cytosol_0] + Phosphate [cytosol_0]
   Genes: COBRAProtein528 or COBRAProtein521 or COBRAProtein531 or COBRAProtein522 or COBRAProtein520 or COBRAProtein523 or COBRAProtein525 or COBRAProtein479 or COBRAProtein526 or COBRAProtein527 or COBRAProtein530 or COBRAProtein529 or COBRAProtein524 or COBRAProtein484

52. Alanine Sodium symporter (rxn05215_c0)
   Na+ [extracellular_0] + L-Alanine [extracellular_0] => Na+ [cytosol_0] + L-Alanine [cytosol_0]
   Genes: COBRAProtein378

53. ATP phosphohydrolase ferric ion transporting (rxn05195_c0), EC 3.6.3.30, 7.2.2.e
   ATP [cytosol_0] + H2O [cytosol_0] + fe3 [extracellular_0] => H+ [cytosol_0] + ADP [cytosol_0] + Phosphate [cytosol_0] + fe3 [cytosol_0]
   Genes: unknown gene

54. cobalt (Co+2) transport via diffusion (extracellular to periplasm) (rxn08241_c0)
   Co2+ [cytosol_0] <=> Co2+ [extracellular_0]
   Genes: COBRAProtein557

55. L-methionine S-oxide transport via ABC system (rxn05613_c0)
   ATP [cytosol_0] + H2O [cytosol_0] + L-Methionine S-oxide [extracellular_0] => H+ [cytosol_0] + ADP [cytosol_0] + Phosphate [cytosol_0] + L-Methionine S-oxide [cytosol_0]
   Genes: COBRAProtein176 and COBRAProtein175

56. Mercury (Hg+2) ABC transporter (periplasm) (rxn08715_c0)
   ATP [cytosol_0] + H2O [cytosol_0] + Hg2+ [cytosol_0] => H+ [cytosol_0] + ADP [cytosol_0] + Phosphate [cytosol_0] + Hg2+ [extracellular_0]
   Genes: COBRAProtein82 or COBRAProtein78 or COBRAProtein77 or COBRAProtein80 or COBRAProtein79 or COBRAProtein81

57. maltohexaose transport via ABC system (periplasm) (rxn08869_c0)
   ATP [cytosol_0] + H2O [cytosol_0] + Maltohexaose [extracellular_0] => H+ [cytosol_0] + ADP [cytosol_0] + Phosphate [cytosol_0] + Maltohexaose [cytosol_0]
   Genes: COBRAProtein484

58. nonpolar amino acid transporting ATPase (rxn05179_c0), EC 3.6.3.22
   ATP [cytosol_0] + H2O [cytosol_0] + L-Isoleucine [extracellular_0] => H+ [cytosol_0] + ADP [cytosol_0] + Phosphate [cytosol_0] + L-Isoleucine [cytosol_0]
   Genes: COBRAProtein280 or COBRAProtein279 or COBRAProtein281 or COBRAProtein282 or COBRAProtein278

59. Branched chain amino acid:H+ symporter (Isoleucine) (rxn05244_c0)
   H+ [extracellular_0] + L-Isoleucine [extracellular_0] <=> H+ [cytosol_0] + L-Isoleucine [cytosol_0]
   Genes: unknown gene

60. Biotin ABC transporter (rxn05223_c0)
   ATP [cytosol_0] + H2O [cytosol_0] + BIOT [extracellular_0] => H+ [cytosol_0] + ADP [cytosol_0] + Phosphate [cytosol_0] + BIOT [cytosol_0]
   Genes: COBRAProtein613

61. Biotin uptake (rxn09693_c0)
   H+ [extracellular_0] + BIOT [extracellular_0] <=> H+ [cytosol_0] + BIOT [cytosol_0]
   Genes: unknown gene

62. Vitamin ABC transport (rxn05187_c0)
   ATP [cytosol_0] + H2O [cytosol_0] + Vitamin B12 [extracellular_0] => H+ [cytosol_0] + ADP [cytosol_0] + Phosphate [cytosol_0] + Vitamin B12 [cytosol_0]
   Genes: COBRAProtein230 or COBRAProtein231 or COBRAProtein232

63. Uracil permease (rxn05197_c0), EC 2.A.40.-.-
   H+ [extracellular_0] + Uracil [extracellular_0] <=> H+ [cytosol_0] + Uracil [cytosol_0]
   Genes: COBRAProtein631 or COBRAProtein464

64. ATP phosphohydrolase polar amino acid importing (rxn05155_c0), EC 3.6.3.21, 7.4.2.1
   ATP [cytosol_0] + H2O [cytosol_0] + L-Glutamine [extracellular_0] => H+ [cytosol_0] + ADP [cytosol_0] + Phosphate [cytosol_0] + L-Glutamine [cytosol_0]
   Genes: COBRAProtein633 or COBRAProtein632

65. L-glutamine reversible transport via proton symport (rxn09678_c0)
   H+ [extracellular_0] + L-Glutamine [extracellular_0] <=> H+ [cytosol_0] + L-Glutamine [cytosol_0]
   Genes: unknown gene

66. nonpolar amino acid transporting ATPase (rxn05168_c0), EC 3.6.3.22
   ATP [cytosol_0] + H2O [cytosol_0] + L-Valine [extracellular_0] => H+ [cytosol_0] + ADP [cytosol_0] + Phosphate [cytosol_0] + L-Valine [cytosol_0]
   Genes: COBRAProtein280 or COBRAProtein279 or COBRAProtein281 or COBRAProtein282 or COBRAProtein278

67. L-valine transport in via proton symport (rxn05669_c0)
   H+ [extracellular_0] + L-Valine [extracellular_0] <=> H+ [cytosol_0] + L-Valine [cytosol_0]
   Genes: unknown gene

68. Methanol diffusion (rxn10570_c0)
   Methanol [extracellular_0] <=> Methanol [cytosol_0]
   Genes: unknown gene

69. D-Glucose-ABC transport (rxn05147_c0), EC 7.5.2.-
   ATP [cytosol_0] + H2O [cytosol_0] + D-Glucose [extracellular_0] => H+ [cytosol_0] + ADP [cytosol_0] + D-Glucose [cytosol_0] + Phosphate [cytosol_0]
   Genes: COBRAProtein479

70. ATP phosphohydrolase (disaccharide-importing) (rxn18575_c0), EC 3.6.3.18
   ATP [cytosol_0] + H2O [cytosol_0] + Sucrose [extracellular_0] => H+ [cytosol_0] + ADP [cytosol_0] + Phosphate [cytosol_0] + Sucrose [cytosol_0]
   Genes: COBRAProtein661 or COBRAProtein662 or COBRAProtein660

71. Adenosylcobalamin transport via ABC system (periplasm) (rxn08070_c0), EC 3.6.3.33
   ATP [cytosol_0] + H2O [cytosol_0] + Calomide [extracellular_0] => H+ [cytosol_0] + ADP [cytosol_0] + Phosphate [cytosol_0] + Calomide [cytosol_0]
   Genes: COBRAProtein232 or COBRAProtein231 or COBRAProtein230

72. L-asparagine transport in via proton symport (rxn05508_c0)
   H+ [extracellular_0] + L-Asparagine [extracellular_0] <=> H+ [cytosol_0] + L-Asparagine [cytosol_0]
   Genes: unknown gene

73. Nicotinate transport Plasma membrane (rxn05310_c0)
   Niacin [extracellular_0] <=> Niacin [cytosol_0]
   Genes: unknown gene

74. PHEt6 (rxn05306_c0), EC 2.A.3.1.-
   H+ [extracellular_0] + L-Phenylalanine [extracellular_0] <=> H+ [cytosol_0] + L-Phenylalanine [cytosol_0]
   Genes: unknown gene

75. Thiamine transporter (rxn09657_c0)
   H+ [extracellular_0] + Thiamin [extracellular_0] <=> H+ [cytosol_0] + Thiamin [cytosol_0]
   Genes: unknown gene

76. SERt2 (rxn05307_c0), EC 2.A.42.-.-
   H+ [extracellular_0] + L-Serine [extracellular_0] <=> H+ [cytosol_0] + L-Serine [cytosol_0]
   Genes: unknown gene

77. Pyridoxal transport (rxn12666_c0)
   Pyridoxal [extracellular_0] <=> Pyridoxal [cytosol_0]
   Genes: unknown gene

78. HISt2 (rxn05299_c0)
   H+ [extracellular_0] + L-Histidine [extracellular_0] <=> H+ [cytosol_0] + L-Histidine [cytosol_0]
   Genes: unknown gene

79. L-tryptophan transport in via proton symport (rxn05663_c0), EC 2.A.3.1.-
   H+ [extracellular_0] + L-Tryptophan [extracellular_0] <=> H+ [cytosol_0] + L-Tryptophan [cytosol_0]
   Genes: unknown gene

80. Aspartate-H+ symport (rxn05217_c0)
   H+ [extracellular_0] + L-Aspartate [extracellular_0] <=> H+ [cytosol_0] + L-Aspartate [cytosol_0]
   Genes: unknown gene

81. TYRt6 (rxn05301_c0), EC 2.A.3.1.-
   H+ [extracellular_0] + L-Tyrosine [extracellular_0] <=> H+ [cytosol_0] + L-Tyrosine [cytosol_0]
   Genes: unknown gene

82. Pantothenate reversible transport via proton symport (rxn05308_c0)
   H+ [extracellular_0] + PAN [extracellular_0] <=> H+ [cytosol_0] + PAN [cytosol_0]
   Genes: unknown gene

83. L-cysteine reversible transport via proton symport (rxn09690_c0)
   H+ [extracellular_0] + L-Cysteine [extracellular_0] <=> H+ [cytosol_0] + L-Cysteine [cytosol_0]
   Genes: unknown gene

84. GLUt2 (rxn05297_c0)
   H+ [extracellular_0] + L-Glutamate [extracellular_0] <=> H+ [cytosol_0] + L-Glutamate [cytosol_0]
   Genes: unknown gene

85. ARGt2 (rxn05303_c0)
   H+ [extracellular_0] + L-Arginine [extracellular_0] <=> H+ [cytosol_0] + L-Arginine [cytosol_0]
   Genes: unknown gene

86. L lysine transport out via proton antiport reversible (rxn05305_c0)
   H+ [extracellular_0] + L-Lysine [cytosol_0] <=> H+ [cytosol_0] + L-Lysine [extracellular_0]
   Genes: unknown gene

87. Heme transport via ABC system (rxn05148_c0)
   ATP [cytosol_0] + H2O [cytosol_0] + Heme [extracellular_0] <=> H+ [cytosol_0] + ADP [cytosol_0] + Phosphate [cytosol_0] + Heme [cytosol_0]
   Genes: unknown gene

88. THRt2 (rxn05300_c0)
   H+ [extracellular_0] + L-Threonine [extracellular_0] <=> H+ [cytosol_0] + L-Threonine [cytosol_0]
   Genes: unknown gene

89. folate transport via proton simport (rxn05255_c0)
   H+ [extracellular_0] + Folate [extracellular_0] <=> H+ [cytosol_0] + Folate [cytosol_0]
   Genes: unknown gene

90. S adenosylmethionine permease SAM3 (rxn09696_c0)
   H+ [extracellular_0] + S-Adenosyl-L-methionine [extracellular_0] <=> H+ [cytosol_0] + S-Adenosyl-L-methionine [cytosol_0]
   Genes: unknown gene

91. GABA specific permease (rxn09702_c0)
   H+ [extracellular_0] + 5-Aminolevulinate [extracellular_0] => H+ [cytosol_0] + 5-Aminolevulinate [cytosol_0]
   Genes: unknown gene

92. sulfate transport in via proton symport (rxn05651_c0), EC 2.A.53.-.-
   H+ [extracellular_0] + Sulfate [extracellular_0] => H+ [cytosol_0] + Sulfate [cytosol_0]
   Genes: unknown gene

93. calcium transport in/out via proton antiporter (rxn05514_c0), EC 2.A.19.-.-
   H+ [cytosol_0] + Ca2+ [extracellular_0] => H+ [extracellular_0] + Ca2+ [cytosol_0]
   Genes: unknown gene

94. 1,2 diacylglycerol transport via flipping (periplasm to cytoplasm, n-C18:0) (rxn07917_c0)
   1,2-Diacyl-sn-glycerol dioctadecanoyl [extracellular_0] => 1,2-Diacyl-sn-glycerol dioctadecanoyl [cytosol_0]
   Genes: unknown gene

95. Chlorideproton antiport (rxn08233_c0)
   H+ [cytosol_0] + 2 Cl- [extracellular_0] => H+ [extracellular_0] + 2 Cl- [cytosol_0]
   Genes: unknown gene

96. manganese transport in via proton symport (rxn05618_c0), EC 2.A.55.-.-
   H+ [extracellular_0] + Mn2+ [extracellular_0] => H+ [cytosol_0] + Mn2+ [cytosol_0]
   Genes: unknown gene

97. 4-Hydroxybenzoate transport via proton symport (rxn12549_c0)
   H+ [extracellular_0] + 4-Hydroxybenzoate [extracellular_0] => H+ [cytosol_0] + 4-Hydroxybenzoate [cytosol_0]
   Genes: unknown gene

98. dTTP reversible uniport (rxn09686_c0)
   TTP [extracellular_0] => TTP [cytosol_0]
   Genes: unknown gene

99. Copper transporting ATPase (rxn05528_c0), EC 3.6.3.-, 3.6.3.4, 3.A.3.-.-
   ATP [cytosol_0] + H2O [cytosol_0] + Cu2+ [cytosol_0] => H+ [cytosol_0] + ADP [cytosol_0] + Phosphate [cytosol_0] + Cu2+ [extracellular_0]
   Genes: COBRAProtein80 or COBRAProtein79 or COBRAProtein81 or COBRAProtein77 or COBRAProtein78 or COBRAProtein82

100. Copper transport via ABC system (rxn10481_c0)
   ATP [cytosol_0] + H2O [cytosol_0] + Cu2+ [extracellular_0] => H+ [cytosol_0] + ADP [cytosol_0] + Phosphate [cytosol_0] + Cu2+ [cytosol_0]
   Genes: COBRAProtein79 or COBRAProtein80 or COBRAProtein81 or COBRAProtein77 or COBRAProtein78 or COBRAProtein82

101. cytochrome-c oxidase (2 protons translocated) (rxn14416_c0)
   6 H+ [cytosol_0] + 0.5 O2 [cytosol_0] + Cytochrome-C-red [cytosol_0] => 4 H+ [extracellular_0] + H2O [cytosol_0] + Cytochrome-C-ox [cytosol_0]
   Genes: unknown gene

102. cytochrome-c reductase (ubiquinol: 2 protons) (rxn14412_c0)
   Ubiquinol-8 [cytosol_0] + 2 Cytochrome-C-ox [cytosol_0] => 2 H+ [extracellular_0] + Ubiquinone-8 [cytosol_0] + 2 Cytochrome-C-red [cytosol_0]
   Genes: unknown gene

103. Na plus Proline L symporter (rxn05221_c0)
   L-Proline [extracellular_0] + Na+ [extracellular_0] <=> L-Proline [cytosol_0] + Na+ [cytosol_0]
   Genes: COBRAProtein214

104. L-proline transport in via proton symport (rxn05638_c0)
   H+ [cytosol_0] + L-Proline [cytosol_0] => H+ [extracellular_0] + L-Proline [extracellular_0]
   Genes: unknown gene

105. spermidine transport via ABC system (rxn05175_c0), EC 3.6.3.31
   ATP [cytosol_0] + H2O [cytosol_0] + Spermidine [extracellular_0] => H+ [cytosol_0] + ADP [cytosol_0] + Phosphate [cytosol_0] + Spermidine [cytosol_0]
   Genes: COBRAProtein352 or COBRAProtein354 or COBRAProtein353 or COBRAProtein355

106. spermidine transport in via proton antiport (rxn05652_c0)
   H+ [extracellular_0] + Spermidine [cytosol_0] <=> H+ [cytosol_0] + Spermidine [extracellular_0]
   Genes: unknown gene

107. glycine transport in via sodium symport (periplasm) (rxn08661_c0)
   Na+ [extracellular_0] + Glycine [extracellular_0] <=> Glycine [cytosol_0] + Na+ [cytosol_0]
   Genes: COBRAProtein503

108. glycine transport in/out via proton symport (rxn05582_c0), EC 2.A.3.1.-
   H+ [cytosol_0] + Glycine [cytosol_0] => H+ [extracellular_0] + Glycine [extracellular_0]
   Genes: unknown gene

109. Mg2 plus importing ATPase (rxn08924_c0), EC 3.6.3.2, 7.2.2.m
   ATP [cytosol_0] + H2O [cytosol_0] + Mg [extracellular_0] => H+ [cytosol_0] + ADP [cytosol_0] + Phosphate [cytosol_0] + Mg [cytosol_0]
   Genes: unknown gene

110. magnesium transport in/out via permease (no H+) (rxn05616_c0), EC 1.A.35.-.-
   Mg [cytosol_0] <=> Mg [extracellular_0]
   Genes: COBRAProtein557